Parageobacillus_toebii_MAG_01_testmultiplegenomes (TheMEMOLab/SalmonMicrobialGenomeAtlas_SMGA): Glutathione metabolism
Organism: Parageobacillus toebii
3 reactions and 5 genes.
The model file names no subsystems; reactions are grouped by the subsystem or pathway that their identifiers have in BiGG, VMH, KEGG or MetaCyc, so a group may be only a fragment of its pathway.

1. glutathione hydrogen peroxide oxidoreductase (R_rxn00205), EC 1.11.1.9
   Hydrogen peroxide + 2 Reduced glutathione => 2 H2O + Oxidized glutathione  (cytosol)
   Genes: Parageobacillus_toebii_MAG_01__testmultiplegenomes.RAST.CDS.1465

2. glutathione gamma glutamylaminopeptidase (R_rxn00350), EC 2.3.2.2, 3.4.19.13
   H2O + Reduced glutathione <=> L-Glutamate + Cys Gly  (cytosol)
   Genes: Parageobacillus_toebii_MAG_01__testmultiplegenomes.RAST.CDS.583

3. L cysteinylglycine dipeptidase (R_rxn00650), EC 3.4.11.1, 3.4.11.2, 3.4.11.23
   H2O + Cys Gly <=> Glycine + L-Cysteine  (cytosol)
   Genes: Parageobacillus_toebii_MAG_01__testmultiplegenomes.RAST.CDS.1635 or (Parageobacillus_toebii_MAG_01__testmultiplegenomes.RAST.CDS.2248 or Parageobacillus_toebii_MAG_01__testmultiplegenomes.RAST.CDS.599)